Ascorbate and aldarate metabolism in Kurthia massiliensis JC30
Subsystem of AGORA 1.03 Kurthia massiliensis JC30, a genome-scale metabolic model of Kurthia massiliensis JC30. It holds 3 reactions and 2 genes.

1. galactarate dehydratase (GALCTD), EC 4.2.1.42
   D-Galactarate => 5-Dehydro-4-deoxy-D-glucarate + H2O  (cytosol)
   Genes: g.23348.CDS.1826

2. L-gulono-1,4-lactone oxidase (EC 1.1.3.8) (GULLACO)
   L-ascorbate + H+ <=> L-xylo-Hexulonolactone  (cytosol)
   Genes: g.23348.CDS.1757

3. L-gulono-1,4-lactone oxidase (EC 1.1.3.8) (GULLACOX)
   L-gulono-1,4-lactone + O2 => Hydrogen peroxide + L-xylo-Hexulonolactone  (cytosol)
   Genes: g.23348.CDS.1757